One subsystem of iCN652 (dxg-9527/mqc), a genome-scale metabolic model of Acinetobacter baumannii AYE: 11 reactions and 13 genes.
The model file names no subsystems; reactions are grouped by the subsystem or pathway that their identifiers have in BiGG, VMH, KEGG or MetaCyc, so a group may be only a fragment of its pathway.

- L-Threonine => 2-Oxobutanoate + Ammonium in the cytosol. L-threonine deaminase (EC 4.3.1.19), encoded by ABAYE0691 or ABAYE1083 or ABAYE1649.
- 2-Oxobutanoate + H+ + Pyruvate => (S)-2-Aceto-2-hydroxybutanoate + CO2 in the cytosol. 2-aceto-2-hydroxybutanoate synthase (EC 2.2.1.6), encoded by ABAYE2836 or (ABAYE3239 and ABAYE3240).
- (S)-2-Aceto-2-hydroxybutanoate + H+ + NADPH => (R)-2,3-Dihydroxy-3-methylpentanoate + NADP+ in the cytosol. Ketol-acid reductoisomerase (2-Acetolactate) (EC 1.1.1.86), encoded by ABAYE3238.
- (R)-2,3-Dihydroxy-3-methylpentanoate => (S)-3-Methyl-2-oxopentanoate + H2O in the cytosol. Dihydroxy-acid dehydratase (2,3-dihydroxy-3-methylpentanoate) (EC 4.2.1.9), encoded by ABAYE0023 or ABAYE1724 or ABAYE1781.
- 2-Oxoglutarate + L-Isoleucine <=> (S)-3-Methyl-2-oxopentanoate + L-Glutamate in the cytosol. Isoleucine transaminase (EC 2.6.1.42), encoded by ABAYE0577.
- 2-Oxoglutarate + L-Leucine <=> 4-Methyl-2-oxopentanoate + L-Glutamate in the cytosol. Leucine transaminase (EC 2.6.1.42, 2.6.1.6, 2.6.1.67), encoded by ABAYE0577.
- (R)-2,3-Dihydroxy-3-methylbutanoate => 3-Methyl-2-oxobutanoate + H2O in the cytosol. Dihydroxy-acid dehydratase (2,3-dihydroxy-3-methylbutanoate) (EC 4.2.1.9), encoded by ABAYE0023 or ABAYE1724 or ABAYE1781.
- 3-Methyl-2-oxobutanoate + Acetyl-CoA + H2O <=> 3-Carboxy-3-hydroxy-4-methylpentanoate + CoA + H+ in the cytosol. 2-isopropylmalate synthase (EC 2.3.3.13), encoded by ABAYE3292.
- 3-Carboxy-2-hydroxy-4-methylpentanoate + NAD+ => 3-Carboxy-4-methyl-2-oxopentanoate + H+ + NADH in the cytosol. 3-isopropylmalate dehydrogenase (EC 1.1.1.85), encoded by ABAYE3357.
- 3-Carboxy-4-methyl-2-oxopentanoate + H+ => 4-Methyl-2-oxopentanoate + CO2 in the cytosol. 2-Oxo-4-methyl-3-carboxypentanoate decarboxylation (EC 1.1.1.85), no gene assigned.
- H+ + 2 Pyruvate => (S)-2-Acetolactate + CO2 in the cytosol. Acetolactate synthase (EC 2.2.1.6), encoded by ABAYE2836 or (ABAYE3239 and ABAYE3240).

Subsystem: Valine, leucine, and isoleucine metabolism